Carbon fixation in photosynthetic organisms - Wolbachia endosymbiont of Carposina sasakii
KEGG pathway wec00710
Organism: Wolbachia endosymbiont of Carposina sasakii (Prokaryotes > Bacteria > Alphaproteobacteria > Wolbachia)
Genes are placed on KEGG's reference pathway by orthology. The organism may not use every step.
Class: Metabolism > Energy metabolism

CAM (Crassulacean acid metabolism), light (module M00169, complete in this genome)
Step 1: (S)-Malate <=> Pyruvate + CO2. (S)-Malate + NADP+ <=> Pyruvate + CO2 + NADPH + H+ (R00216, EC 1.1.1.40). Catalysed by malate dehydrogenase (oxaloacetate-decarboxylating)(NADP+): wCauA_06080.
Step 2: Pyruvate => Phosphoenolpyruvate. ATP + Pyruvate + Orthophosphate <=> AMP + Phosphoenolpyruvate + Diphosphate (R00206, EC 2.7.9.1). Catalysed by pyruvate, orthophosphate dikinase: wCauA_03630.

Reductive pentose phosphate cycle (Calvin cycle) (module M00165, partly present)
Step 1: CO2 + D-Ribulose 1,5-bisphosphate => 3-Phospho-D-glycerate. Reaction R00024. No gene is listed for this step.
Step 2: 3-Phospho-D-glycerate => 3-Phospho-D-glyceroyl phosphate. ATP + 3-Phospho-D-glycerate <=> ADP + 3-Phospho-D-glyceroyl phosphate (R01512, EC 2.7.2.3). Catalysed by phosphoglycerate kinase: wCauA_00755.
Step 3: 3-Phospho-D-glyceroyl phosphate => D-Glyceraldehyde 3-phosphate. D-Glyceraldehyde 3-phosphate + Orthophosphate + NAD+ <=> 3-Phospho-D-glyceroyl phosphate + NADH + H+ (R01061, EC 1.2.1.12). Catalysed by glyceraldehyde 3-phosphate dehydrogenase (phosphorylating): wCauA_05880.
Step 4: D-Glyceraldehyde 3-phosphate <=> Glycerone phosphate (R01015, EC 5.3.1.1). Catalysed by triosephosphate isomerase (TIM): wCauA_02620.
Step 5: D-Glyceraldehyde 3-phosphate + Glycerone phosphate => D-Fructose 1,6-bisphosphate. D-Fructose 1,6-bisphosphate <=> Glycerone phosphate + D-Glyceraldehyde 3-phosphate (R01068, EC 4.1.2.13). Catalysed by fructose-bisphosphate aldolase, class I: wCauA_01095.
Step 6: D-Fructose 1,6-bisphosphate => D-Fructose 6-phosphate. D-Fructose 1,6-bisphosphate + H2O <=> D-Fructose 6-phosphate + Orthophosphate (R00762, EC 3.1.3.11). Catalysed by fructose-1,6-bisphosphatase II: glpX (wCauA_03640).
Step 7: D-Fructose 6-phosphate + D-Glyceraldehyde 3-phosphate <=> D-Erythrose 4-phosphate + D-Xylulose 5-phosphate (R01067, EC 2.2.1.1). Catalysed by transketolase: tkt (wCauA_04400).
Step 8: D-Erythrose 4-phosphate + Glycerone phosphate => Sedoheptulose 1,7-bisphosphate. Sedoheptulose 1,7-bisphosphate <=> Glycerone phosphate + D-Erythrose 4-phosphate (R01829, EC 4.1.2.13). Catalysed by fructose-bisphosphate aldolase, class I: wCauA_01095.
Step 9: From the product of step 7: D-Erythrose 4-phosphate + D-Fructose 6-phosphate => Sedoheptulose 7-phosphate + D-Glyceraldehyde 3-phosphate. Sedoheptulose 7-phosphate + D-Glyceraldehyde 3-phosphate <=> D-Erythrose 4-phosphate + D-Fructose 6-phosphate (R08575, EC 2.2.1.2). Catalysed by transaldolase: fsa (wCauA_05525).
Step 10: From the product of step 8: Sedoheptulose 1,7-bisphosphate => Sedoheptulose 7-phosphate. Reaction R01845. No gene is listed for this step.
Step 11: Sedoheptulose 7-phosphate + D-Glyceraldehyde 3-phosphate <=> D-Ribose 5-phosphate + D-Xylulose 5-phosphate (R01641, EC 2.2.1.1). Catalysed by transketolase: tkt.
Step 12: D-Ribose 5-phosphate => D-Ribulose 5-phosphate. Reaction R01056. No gene is listed for this step.
Step 13: From the product of step 11: D-Xylulose 5-phosphate => D-Ribulose 5-phosphate. D-Ribulose 5-phosphate <=> D-Xylulose 5-phosphate (R01529, EC 5.1.3.1). Catalysed by ribulose-phosphate 3-epimerase: wCauA_05240.
Step 14: D-Ribulose 5-phosphate => D-Ribulose 1,5-bisphosphate. Reaction R01523. No gene is listed for this step.

Further reactions
  Oxaloacetate => (S)-Malate. (S)-Malate + NAD+ <=> Oxaloacetate + NADH + H+ (R00342, EC 1.1.1.37). Catalysed by malate dehydrogenase: mdh (wCauA_00570).

Modules complete in this genome
  CAM (Crassulacean acid metabolism), light (M00169)
